One subsystem of KpSC_pan_metabolic_model_v2 (lazzarigioele/paper_gempipe), a genome-scale metabolic model of Klebsiella pneumoniae subsp. pneumoniae MGH 78578: 5 reactions and 9 genes.
The model file names no subsystems; reactions are grouped by the subsystem or pathway that their identifiers have in BiGG, VMH, KEGG or MetaCyc, so a group may be only a fragment of its pathway.

reaction | equation | compartment | EC | gene rule | PMID
FORAMD | Formamide + H2O => Formate + Ammonium | cytosol | 3.5.1.49 | K_quasivariicola_08A119_05261 | -
Glyoxalate carboligase | 2 Glyoxylate + H+ <=> 2 Hydroxy 3 oxopropanoate + CO2 | cytosol | 4.1.1.47 | 16703_5_22_01698 | -
2 hydroxy 3 oxopropionate reductase NAD | (R)-Glycerate + Nicotinamide adenine dinucleotide <=> 2 Hydroxy 3 oxopropanoate + H+ + Nicotinamide adenine dinucleotide - reduced | cytosol | 1.1.1, 1.1.1.60 | 16703_5_22_01696 or garR [KPN_03537] | -
Tartrate decarboxylase | H+ + L-tartrate => CO2 + (R)-Glycerate | cytosol | 4.1.1.73 | Kp_0007_BV | -
Xylan 1 4 beta xylosidase | 1 4 beta D Xylan + H2O => D-Xylose | cytosol | - | 16870_7_79_04756 or KPN_04721 or KPN_03423 or 16703_5_14_04193 | -

Subsystem: Carbohydrates and related molecules